EMBL GEMs Oxalobacter formigenes HC 1: Exchange and demand reactions
Organism: Oxalobacter formigenes HC 1
110 reactions.

Boundary reactions, extracellular space, both ways: H2O; H+; 2-Phosphoglycolate; L-Leucine; L-alanine-D-glutamate-meso-2,6-diaminoheptanedioate; 4-Hydroxybenzoate; L-Alanine; Chloride; 4-Aminobutanoate; Acetaldehyde; Acetate; Phosphate; Ammonium; D-Alanyl-D-alanine; L-Asparagine; L-Cysteine; D-Alanine; Glycine; L-Arginine; Allantoin; Maltose; N-Acetyl-D-glucosamine(anhydrous)N-Acetylmuramic acid; Fe3+; L-Lysine; Ornithine; L-Phenylalanine; Arsenite; Arsenate; Potassium; L-Proline; Beta-Alanine; Methanol; Butanesulfonate; Butyrate (n-C4:0); Benzoate; Calcium; 1,5-Diaminopentane; Cellulose (n=6 repeating units); Choline sulfate; Citrate; Magnesium; Mn2+; Co2+; Zinc; Succinate; Formate; Cold adapted KDO(2)-lipid (A); Oxalate; CO2; Core oligosaccharide lipid A; Cu2+; O2; L-Cystathionine; L-Glutamate; D-Serine; Phosphoethanolamine KDO(2)-lipid (A); Ethanolamine; Ethanol; H2; Fe2+; Enterochelin; Fe-enterobactin; Folate; D-Fructose; Sn-Glycero-3-phosphoethanolamine; D-Glucuronate; Glycine betaine; Glycerol; Guanine; Hydrogen sulfide; 3-hydroxycinnamic acid; 4-Hydroxyphenylacetate; Hypoxanthine; Taurine; L-Isoleucine; Myo-Inositol; KDO(2)-lipid IV(A); L-alanine-L-glutamate; Molybdate; Methanesulfonate; Nitrous oxide; Nitrogen; NMN; Nitrite; Nitrate; (R)-Pantothenate; Propionate (n-C3:0); L-Prolinylglycine; Putrescine; Pyruvate; Sulfate; L-Valine; Spermidine; Urea; Salmochelin-S4-Fe-III; Salmochelin-S4; D-Sorbitol; Sulfite; Sulfur; Thiamin; Thymine; Toluene; Thiosulfate; Xanthosine.
Boundary reactions, cytosol, leaves the system: 2-Octaprenyl-6-hydroxyphenol; P-Cresol; 4-Hydroxy-benzyl alcohol; 5'-deoxyribose; Bis-molybdopterin guanine dinucleotide; Lipoate (protein bound).